AGORA2 Salmonella enterica subsp enterica serovar Enteritidis str 33944: O-glycan degradation
Organism: Salmonella enterica subsp enterica serovar Enteritidis str 33944
5 reactions and 4 genes.

1. GD1b synthase (GD1BS)
   CMP-N-acetyl-beta-neuraminate(2-) + ganglioside GM1 <-> CMP + GD1b + H+  (cytosol)
   Genes: WP_000348077.1 or SEEE3944_RS40915

2. GD2 synthase (GD2S)
   N-Acetyl-D-galactosaminyl-1,4-beta-N-acetylneuraminyl-2,3-alpha-D- galactosyl-1,4-beta-D-glucosylceramide + CMP-N-acetyl-beta-neuraminate(2-) <-> CMP + GD2 + H+  (cytosol)
   Genes: WP_000348077.1 or SEEE3944_RS40915

3. GQ1 synthase (GQ1S)
   CMP-N-acetyl-beta-neuraminate(2-) + GT1a <-> CMP + GQ1 + H+  (cytosol)
   Genes: SEEE3944_RS40915 or WP_000348077.1

4. GT1b synthase (GT1BS)
   CMP-N-acetyl-beta-neuraminate(2-) + N-acetylneuraminosyl-D-galactosyl-N-acetyl-D-galactosaminyl-(N-acetylneuraminosyl)-D-galactosyl-D-glucosylceramide dianion <-> CMP + GT1b + H+  (cytosol)
   Genes: WP_000348077.1 or SEEE3944_RS40915

5. Sialidase, Cytosol (Neu2) (NEU23)
   GT1b + H2O -> N-acetylneuraminate + GD1b  (cytosol)
   Genes: WP_000871548.1 or SEEE3944_RS46190